GCA_003479805.1 (dienerlab/2026_strain_course): 6-hydroxymethyl-dihydropterin diphosphate biosynthesis IV (Plasmodium)
Organism: an organism or community that the file does not name
5 reactions and 1 gene.

1. GTP 7,8-8,9-dihydrolase (rxn00299_c0), EC 3.5.4.16
   H2O + GTP → 2 H+ + Formate + 7,8-Dihydroneopterin 3'-triphosphate  (cytosol)
   Genes: QUHV01000009_1_40

2. formamidopyrimidine nucleoside triphosphate amidohydrolase (rxn03419_c0), EC 3.5.4.16
   H2O + Formamidopyrimidine nucleoside triphosphate ⇌ H+ + Formate + 2,5-Diaminopyrimidine nucleoside triphosphate  (cytosol)
   Genes: QUHV01000009_1_40

3. 2,5-Diaminopyrimidine nucleoside triphosphate mutase (rxn03421_c0), EC 3.5.4.16
   2,5-Diaminopyrimidine nucleoside triphosphate ⇌ 2,5-Diamino-6-(5'-triphosphoryl-3',4'-trihydroxy-2'-oxopentyl)- amino-4-oxopyrimidine  (cytosol)
   Genes: QUHV01000009_1_40

4. 2-Amino-4-hydroxy-6-(erythro-1,2,3-trihydroxypropyl) dihydropteridine triphosphate hydrolase (rxn03174_c0), EC 3.5.4.16
   2,5-Diamino-6-(5'-triphosphoryl-3',4'-trihydroxy-2'-oxopentyl)- amino-4-oxopyrimidine → H2O + 7,8-Dihydroneopterin 3'-triphosphate  (cytosol)
   Genes: QUHV01000009_1_40

5. GTP 8,9-hydrolase (rxn00302_c0), EC 3.5.4.16
   H2O + GTP → H+ + Formamidopyrimidine nucleoside triphosphate  (cytosol)
   Genes: QUHV01000009_1_40